Acidaminococcus intestini RyC MR95 (petemeng/metagenomics-best-practices): Glycine, serine, alanine, and threonine metabolism
Organism: Acidaminococcus intestini
4 reactions and 7 genes.
The model file names no subsystems; reactions are grouped by the subsystem or pathway that their identifiers have in BiGG, VMH, KEGG or MetaCyc, so a group may be only a fragment of its pathway.

1. aspartate kinase, irreversible (ASPKi)
   L-aspartate + ATP -> 4-Phospho-L-aspartate + ADP  (cytosol)
   Genes: 568816.4.1087.peg

2. homoserine dehydrogenase (NADH) (HSDx), EC 1.1.1.3
   L-homoserine + NAD+ <-> L-Aspartate 4-semialdehyde + H+ + NADH  (cytosol)
   Genes: 568816.4.1119.peg

3. 3-Phospho-D-glycerateNAD+ 2-oxidoreductase (PGCDr), EC 1.1.1.95
   3-Phospho-D-glycerate + NAD+ <-> 3-phosphonatooxypyruvate(3-) + H+ + NADH  (cytosol)
   Genes: 568816.4.1524.peg or 568816.4.2324.peg or 568816.4.621.peg or 568816.4.841.peg

4. Threonine aldolase (THRAi)
   L-threonine -> Acetaldehyde + Glycine  (cytosol)
   Genes: 568816.4.582.peg